Pathway: Biosynthesis of secondary metabolites - Ochrobactrum sp. EEELCW01 (part 2 of 2)
KEGG pathway ocl01110
Organism: Ochrobactrum sp. EEELCW01 (Prokaryotes > Bacteria > Alphaproteobacteria > Ochrobactrum)
Genes are placed on KEGG's reference pathway by orthology. The organism may not use every step.
Only part of this genome's gene assignments is listed here.

[Further reactions]
- cis-beta-D-Glucosyl-2-hydroxycinnamate <=> cis-2-Hydroxycinnamate. cis-beta-D-Glucosyl-2-hydroxycinnamate + H2O <=> cis-2-Hydroxycinnamate + D-Glucose (R04998, EC 3.2.1.21). Catalysed by beta-glucosidase: GTN27_22130.
- Acetaldehyde <=> Acetate. Acetaldehyde + NADP+ + H2O <=> Acetate + NADPH + H+ (R00711, EC 1.2.1.-). Catalysed by aldehyde dehydrogenase: GTN27_01070.
- Malonyl-CoA <=> Dodecanoyl-[acyl-carrier protein]. Malonyl-CoA + Acetyl-CoA <=> Dodecanoyl-[acyl-carrier protein] (R11671). Catalysed by 3-oxoacyl-[acyl-carrier protein] reductase: GTN27_05595; enoyl-[acyl-carrier protein] reductase I: fabI (GTN27_02420), fabI (GTN27_12510); [acyl-carrier-protein] S-malonyltransferase: fabD.
- Oxaloacetate <=> Phosphoenolpyruvate. ATP + Oxaloacetate <=> ADP + Phosphoenolpyruvate + CO2 (R00341, EC 4.1.1.49). Catalysed by phosphoenolpyruvate carboxykinase (ATP): GTN27_12080.
- Phosphoenolpyruvate + Glycerone <=> Pyruvate + Glycerone phosphate (R01012, EC 2.7.1.121). Catalysed by phosphoenolpyruvate---glycerone phosphotransferase subunit DhaK: dhaK (GTN27_13085), GTN27_14550.
- Pyruvate <=> Phosphoenolpyruvate. ATP + Pyruvate <=> ADP + Phosphoenolpyruvate (R00200, EC 2.7.1.40). Catalysed by pyruvate kinase: pyk (GTN27_10515).
- Pyruvate <=> Acetyl-CoA. Pyruvate + CoA + NAD+ <=> Acetyl-CoA + CO2 + NADH + H+ (R00209, EC 1.2.1.104). Catalysed by pyruvate dehydrogenase E1 component subunit alpha: pdhA (GTN27_06475); dihydrolipoyl dehydrogenase: lpdA, GTN27_11625; pyruvate dehydrogenase E2 component (dihydrolipoyllysine-residue acetyltransferase): GTN27_06465.
- 4-Coumarate <=> 4-Hydroxystyrene. 4-Coumarate <=> 4-Hydroxystyrene + CO2 (R02952, EC 4.1.1.102). Catalysed by flavin prenyltransferase: GTN27_19145, GTN27_21615.
- L-Tyrosine <=> 3-(4-Hydroxyphenyl)pyruvate. L-Tyrosine + 2-Oxoglutarate <=> 3-(4-Hydroxyphenyl)pyruvate + L-Glutamate (R00734, EC 2.6.1.9). Catalysed by histidinol-phosphate aminotransferase: GTN27_03335.
- Dimethylallyl diphosphate <=> tRNA containing 6-isopentenyladenosine. Dimethylallyl diphosphate + tRNA adenine <=> Diphosphate + tRNA containing 6-isopentenyladenosine (R01122, EC 2.5.1.75). Catalysed by tRNA dimethylallyltransferase: miaA (GTN27_07735).
- Dimethylallyl diphosphate <=> 1-Hydroxy-2-methyl-2-butenyl 4-diphosphate. Dimethylallyl diphosphate + 2 Oxidized ferredoxin + H2O <=> 1-Hydroxy-2-methyl-2-butenyl 4-diphosphate + 2 Reduced ferredoxin + 2 H+ (R08210, EC 1.17.7.4). Catalysed by 4-hydroxy-3-methylbut-2-en-1-yl diphosphate reductase: ispH.
- 2-Oxoglutarate <=> Succinyl-CoA. 2-Oxoglutarate + CoA + NAD+ <=> Succinyl-CoA + CO2 + NADH + H+ (R08549, EC 1.2.1.105). Catalysed by 2-oxoglutarate dehydrogenase E1 component: GTN27_11650; dihydrolipoyl dehydrogenase: lpdA, GTN27_11625; 2-oxoglutarate dehydrogenase E2 component (dihydrolipoamide succinyltransferase): odhB (GTN27_11645).
- L-Glutamate <=> 2-Oxoglutarate. 2 L-Glutamate + NADP+ <=> L-Glutamine + 2-Oxoglutarate + NADPH + H+ (R00114, EC 1.4.1.13). Catalysed by glutamate synthase (NADPH) large chain: gltB (GTN27_13475); glutamate synthase (NADPH) small chain: gltD (GTN27_13480).
- L-Glutamate <=> N-Acetyl-L-glutamate. Acetyl-CoA + L-Glutamate <=> CoA + N-Acetyl-L-glutamate (R00259, EC 2.3.1.1). Catalysed by glutamate N-acetyltransferase / amino-acid N-acetyltransferase: argJ (GTN27_11200).
- N-Acetyl-L-glutamate <=> N-Acetyl-L-glutamate 5-phosphate. ATP + N-Acetyl-L-glutamate <=> ADP + N-Acetyl-L-glutamate 5-phosphate (R02649, EC 2.7.2.8). Catalysed by acetylglutamate kinase: argB (GTN27_09555).
- Uroporphyrinogen I <=> Coproporphyrinogen I. Uroporphyrinogen I <=> Coproporphyrinogen I + 4 CO2 (R04972, EC 4.1.1.37). Catalysed by uroporphyrinogen decarboxylase: GTN27_11955.
- Heme <=> Heme O. Heme + H2O + trans,trans-Farnesyl diphosphate <=> Heme O + Diphosphate (R07411, EC 2.5.1.141). Catalysed by heme o synthase: GTN27_02655.
- Heme O <=> Heme A. Heme O + H2O + 2 Acceptor <=> Heme A + 2 Reduced acceptor (R07412, EC 1.17.99.9). Catalysed by heme a synthase: GTN27_04475.
- Heme <=> Biliverdin-IX-delta. Heme + 3 Reduced acceptor + 3 Oxygen <=> Biliverdin-IX-delta + CO + Fe2+ + 3 Acceptor + 3 H2O (R11816, EC 1.14.99.58). Catalysed by heme oxygenase (biliverdin-IX-beta and delta-forming): GTN27_21550.
- 3-Phospho-D-glycerate <=> 3-Phospho-D-glyceroyl phosphate. ATP + 3-Phospho-D-glycerate <=> ADP + 3-Phospho-D-glyceroyl phosphate (R01512, EC 2.7.2.3). Catalysed by phosphoglycerate kinase: pgk (GTN27_10410).
- 3-Phospho-D-glycerate <=> 3-Phosphonooxypyruvate. 3-Phospho-D-glycerate + NAD+ <=> 3-Phosphonooxypyruvate + NADH + H+ (R01513, EC 1.1.1.95). Catalysed by D-3-phosphoglycerate dehydrogenase / 2-oxoglutarate reductase: GTN27_10195, serA (GTN27_19220).
- L-Serine <=> Pyruvate. L-Serine <=> Pyruvate + Ammonia (R00220, EC 4.3.1.17, 4.3.1.19). Catalysed by L-serine dehydratase: GTN27_06690; threonine dehydratase: ilvA (GTN27_06005), eutB (GTN27_18030).
- L-Serine <=> O-Phospho-L-serine. O-Phospho-L-serine + H2O <=> L-Serine + Orthophosphate (R00582, EC 3.1.3.3). Catalysed by phosphoserine phosphatase: serB (GTN27_07740).
- O-Phospho-L-serine <=> 3-Phosphonooxypyruvate. O-Phospho-L-serine + 2-Oxoglutarate <=> 3-Phosphonooxypyruvate + L-Glutamate (R04173, EC 2.6.1.52). Catalysed by phosphoserine aminotransferase: GTN27_10200.
- L-Homocysteine <=> L-Methionine. 5-Methyltetrahydrofolate + L-Homocysteine <=> Tetrahydrofolate + L-Methionine (R00946, EC 2.1.1.13). Catalysed by 5-methyltetrahydrofolate--homocysteine methyltransferase: metH (GTN27_01005).
- 2-Oxo-5-methylthiopentanoic acid <=> Homomethionine. 2-Oxo-5-methylthiopentanoic acid + L-Amino acid <=> Homomethionine + 2-Oxo acid (R08622, EC 2.6.1.-). Catalysed by branched-chain amino acid aminotransferase: GTN27_08520.
- D-Glycerate <=> 2-Phospho-D-glycerate. D-Glycerate + ATP <=> 2-Phospho-D-glycerate + ADP (R08572, EC 2.7.1.165). Catalysed by glycerate 2-kinase: GTN27_02060.
- 2-Phospho-D-glycerate <=> Phosphoenolpyruvate. 2-Phospho-D-glycerate <=> Phosphoenolpyruvate + H2O (R00658, EC 4.2.1.11). Catalysed by enolase 1/2/3: GTN27_06490.
- 2-Phospho-D-glycerate <=> 3-Phospho-D-glycerate (R01518, EC 5.4.2.11). Catalysed by 2,3-bisphosphoglycerate-dependent phosphoglycerate mutase: GTN27_09705.
- Ammonia <=> L-Glutamine. L-Glutamine + H2O <=> L-Glutamate + Ammonia (R00256, EC 3.5.1.2, 6.3.5.5). Catalysed by carbamoyl-phosphate synthase large subunit: carB; carbamoyl-phosphate synthase small subunit: carA; phosphoribosylformylglycinamidine synthase subunit PurQ / glutaminase: purQ (GTN27_05020).
- L-Proline <=> (S)-1-Pyrroline-5-carboxylate. L-Proline + Quinone <=> (S)-1-Pyrroline-5-carboxylate + Hydroquinone (R01253, EC 1.5.5.2). Catalysed by RHH-type transcriptional regulator, proline utilization regulon repressor / proline dehydrogenase / delta 1-pyrroline-5-carboxylate dehydrogenase: putA (GTN27_16200).
- ATP + Glycerol <=> ADP + sn-Glycerol 3-phosphate (R00847, EC 2.7.1.30). Catalysed by glycerol kinase: GTN27_04615, glpK (GTN27_10845).
- Links D-Glyceraldehyde and D-Glycerate. D-Glyceraldehyde + NAD+ + H2O <=> D-Glycerate + NADH + H+ (R01752, EC 1.2.1.3). Catalysed by aldehyde dehydrogenase (NAD+): GTN27_09870, GTN27_16515, GTN27_20605.
- CDP-diacylglycerol <=> Phosphatidylserine. CDP-diacylglycerol + L-Serine <=> CMP + Phosphatidylserine (R01800, EC 2.7.8.8). Catalysed by CDP-diacylglycerol---serine O-phosphatidyltransferase: pssA (GTN27_02530).
- Phosphatidylethanolamine <=> Phosphatidyl-N-methylethanolamine. S-Adenosyl-L-methionine + Phosphatidylethanolamine <=> S-Adenosyl-L-homocysteine + Phosphatidyl-N-methylethanolamine (R02056, EC 2.1.1.17). Catalysed by phosphatidylethanolamine/phosphatidyl-N-methylethanolamine N-methyltransferase: GTN27_12280.
- Phosphatidyl-N-methylethanolamine <=> Phosphatidyl-N-dimethylethanolamine. S-Adenosyl-L-methionine + Phosphatidyl-N-methylethanolamine <=> S-Adenosyl-L-homocysteine + Phosphatidyl-N-dimethylethanolamine (R03424, EC 2.1.1.71). Catalysed by phosphatidylethanolamine/phosphatidyl-N-methylethanolamine N-methyltransferase: GTN27_12280.
- Phosphatidyl-N-dimethylethanolamine <=> Phosphatidylcholine. S-Adenosyl-L-methionine + Phosphatidyl-N-dimethylethanolamine <=> S-Adenosyl-L-homocysteine + Phosphatidylcholine (R01320, EC 2.1.1.71). Catalysed by phosphatidylethanolamine/phosphatidyl-N-methylethanolamine N-methyltransferase: GTN27_12280.
- N-Acetyl-L-glutamate 5-semialdehyde <=> N-Acetyl-L-glutamate 5-phosphate. N-Acetyl-L-glutamate 5-semialdehyde + Orthophosphate + NADP+ <=> N-Acetyl-L-glutamate 5-phosphate + NADPH + H+ (R03443, EC 1.2.1.38). Catalysed by N-acetyl-gamma-glutamyl-phosphate reductase: argC (GTN27_04485).
- L-Ornithine <=> Putrescine. L-Ornithine <=> Putrescine + CO2 (R00670, EC 4.1.1.17). Catalysed by ornithine decarboxylase: GTN27_13635.
- sn-Glycerol 3-phosphate <=> 1-Acyl-sn-glycerol 3-phosphate. Acyl phosphate + sn-Glycerol 3-phosphate <=> 1-Acyl-sn-glycerol 3-phosphate + Orthophosphate (R12241, EC 2.3.1.275). Catalysed by acyl phosphate:glycerol-3-phosphate acyltransferase: plsY (GTN27_17035).
- 2-Polyprenyl-6-methoxy-1,4-benzoquinone <=> 2-Polyprenyl-3-methyl-6-methoxy-1,4-benzoquinone. 2-Polyprenyl-6-methoxy-1,4-benzoquinone + S-Adenosyl-L-methionine <=> 2-Polyprenyl-3-methyl-6-methoxy-1,4-benzoquinone + S-Adenosyl-L-homocysteine (R08774). Catalysed by demethylmenaquinone methyltransferase / 2-methoxy-6-polyprenyl-1,4-benzoquinol methylase: ubiE.
- D-Fructose 1,6-bisphosphate <=> Glycerone phosphate + D-Glyceraldehyde 3-phosphate (R01068, EC 4.1.2.13). Catalysed by fructose-bisphosphate aldolase, class I: GTN27_10420; fructose-bisphosphate aldolase, class II: GTN27_20245.
- D-Glyceraldehyde 3-phosphate <=> 3-Phospho-D-glyceroyl phosphate. D-Glyceraldehyde 3-phosphate + Orthophosphate + NAD+ <=> 3-Phospho-D-glyceroyl phosphate + NADH + H+ (R01061, EC 1.2.1.12). Catalysed by glyceraldehyde 3-phosphate dehydrogenase (phosphorylating): gap (GTN27_10400).
- D-Glyceraldehyde 3-phosphate + D-Fructose 6-phosphate <=> D-Erythrose 4-phosphate + D-Xylulose 5-phosphate. D-Fructose 6-phosphate + D-Glyceraldehyde 3-phosphate <=> D-Erythrose 4-phosphate + D-Xylulose 5-phosphate (R01067, EC 2.2.1.1). Catalysed by transketolase: tkt (GTN27_20255).
- D-Glyceraldehyde 3-phosphate + Sedoheptulose 7-phosphate <=> D-Xylulose 5-phosphate + D-Ribose 5-phosphate. Sedoheptulose 7-phosphate + D-Glyceraldehyde 3-phosphate <=> D-Ribose 5-phosphate + D-Xylulose 5-phosphate (R01641, EC 2.2.1.1). Catalysed by transketolase: tkt.
- D-Ribose 5-phosphate <=> 5-Phospho-alpha-D-ribose 1-diphosphate. ATP + D-Ribose 5-phosphate <=> AMP + 5-Phospho-alpha-D-ribose 1-diphosphate (R01049, EC 2.7.6.1). Catalysed by ribose-phosphate pyrophosphokinase: prs (GTN27_08580).
- D-Ribose 5-phosphate <=> D-Ribulose 5-phosphate (R01056, EC 5.3.1.6). Catalysed by ribose 5-phosphate isomerase A: rpiA (GTN27_06305).
- D-Glyceraldehyde 3-phosphate + Sedoheptulose 7-phosphate <=> D-Erythrose 4-phosphate + D-Fructose 6-phosphate. Sedoheptulose 7-phosphate + D-Glyceraldehyde 3-phosphate <=> D-Erythrose 4-phosphate + D-Fructose 6-phosphate (R08575, EC 2.2.1.2). Catalysed by transaldolase: fsa (GTN27_10775).
- D-Fructose 6-phosphate <=> D-Fructose 1,6-bisphosphate. D-Fructose 1,6-bisphosphate + H2O <=> D-Fructose 6-phosphate + Orthophosphate (R00762, EC 3.1.3.11). Catalysed by fructose-1,6-bisphosphatase I: GTN27_20250; fructose-1,6-bisphosphatase II / sedoheptulose-1,7-bisphosphatase: glpX (GTN27_07175).
- 2-Oxoadipate <=> Glutaryl-CoA. 2-Oxoadipate + CoA + NAD+ <=> Glutaryl-CoA + CO2 + NADH + H+ (R01933, EC 1.2.1.-). Catalysed by dihydrolipoyl dehydrogenase: lpdA, GTN27_11625; 2-oxoglutarate dehydrogenase E2 component (dihydrolipoamide succinyltransferase): odhB.
- Glutaryl-CoA <=> Crotonoyl-CoA. Glutaryl-CoA + Electron-transferring flavoprotein <=> Crotonoyl-CoA + Reduced electron-transferring flavoprotein + CO2 (R02488, EC 1.3.8.6). Catalysed by glutaryl-CoA dehydrogenase: GTN27_05875.
- Indole <=> L-Tryptophan. L-Serine + Indole <=> L-Tryptophan + H2O (R00674, EC 4.2.1.20). Catalysed by tryptophan synthase alpha chain: GTN27_12160; tryptophan synthase beta chain: trpB.
- L-Arginine <=> Urea + L-Ornithine. L-Arginine + H2O <=> L-Ornithine + Urea (R00551, EC 3.5.3.1). Catalysed by arginase: rocF (GTN27_08995).
- Agmatine <=> Putrescine. Agmatine + H2O <=> Putrescine + Urea (R01157, EC 3.5.3.11). Catalysed by agmatinase: speB (GTN27_04490).
- Propanoyl-CoA <=> (S)-Methylmalonyl-CoA. ATP + Propanoyl-CoA + HCO3- <=> ADP + Orthophosphate + (S)-Methylmalonyl-CoA (R01859, EC 6.4.1.3). Catalysed by propionyl-CoA carboxylase beta subunit: GTN27_06745.
- Prephenate <=> 3-(4-Hydroxyphenyl)pyruvate. Prephenate + NAD+ <=> 3-(4-Hydroxyphenyl)pyruvate + CO2 + NADH + H+ (R01728, EC 1.3.1.12). Catalysed by cyclohexadieny/prephenate dehydrogenase: GTN27_11355.
- Isocitrate <=> Oxalosuccinate. Isocitrate + NADP+ <=> Oxalosuccinate + NADPH + H+ (R01899, EC 1.1.1.42). Catalysed by isocitrate dehydrogenase: GTN27_06800.
- Oxalosuccinate <=> 2-Oxoglutarate. Oxalosuccinate <=> 2-Oxoglutarate + CO2 (R00268, EC 1.1.1.42). Catalysed by isocitrate dehydrogenase: GTN27_06800.
- (S)-Malate <=> Fumarate. (S)-Malate <=> Fumarate + H2O (R01082, EC 4.2.1.2). Catalysed by fumarate hydratase, class II: fumC (GTN27_19630).
- D-Glucose 1-phosphate <=> alpha-D-Glucose 6-phosphate (R00959, EC 5.4.2.2). Catalysed by phosphoglucomutase: GTN27_00315.
- alpha-D-Glucose 6-phosphate <=> beta-D-Glucose 6-phosphate (R02739, EC 5.3.1.9). Catalysed by glucose-6-phosphate isomerase: GTN27_01605.
- beta-D-Glucose 6-phosphate <=> D-Glucono-1,5-lactone 6-phosphate. beta-D-Glucose 6-phosphate + NADP+ <=> D-Glucono-1,5-lactone 6-phosphate + NADPH + H+ (R02736, EC 1.1.1.363, 1.1.1.49). Catalysed by glucose-6-phosphate 1-dehydrogenase: zwf (GTN27_15375).
- D-Glucono-1,5-lactone 6-phosphate <=> 6-Phospho-D-gluconate. D-Glucono-1,5-lactone 6-phosphate + H2O <=> 6-Phospho-D-gluconate (R02035, EC 3.1.1.31). Catalysed by 6-phosphogluconolactonase: pgl (GTN27_15370).
- 6-Phospho-D-gluconate <=> D-Ribulose 5-phosphate. 6-Phospho-D-gluconate + NADP+ <=> D-Ribulose 5-phosphate + CO2 + NADPH + H+ (R01528, EC 1.1.1.44). Catalysed by 6-phosphogluconate dehydrogenase: gndA (GTN27_13695).
- 6-Phospho-D-gluconate <=> D-Ribulose 5-phosphate. 6-Phospho-D-gluconate + NAD+ <=> D-Ribulose 5-phosphate + CO2 + NADH + H+ (R10221, EC 1.1.1.343). Catalysed by 6-phosphogluconate dehydrogenase: gndA.
- beta-D-Glucose 6-phosphate <=> D-Glucono-1,5-lactone 6-phosphate. beta-D-Glucose 6-phosphate + NAD+ <=> D-Glucono-1,5-lactone 6-phosphate + NADH + H+ (R10907, EC 1.1.1.363). Catalysed by glucose-6-phosphate 1-dehydrogenase: zwf.
- alpha-D-Glucose 6-phosphate <=> beta-D-Fructose 6-phosphate (R02740, EC 5.3.1.9). Catalysed by glucose-6-phosphate isomerase: GTN27_01605.
- alpha-D-Glucose 6-phosphate <=> D-Fructose 6-phosphate (R13199, EC 5.3.1.9). Catalysed by glucose-6-phosphate isomerase: GTN27_01605.
- D-Glucose 1-phosphate <=> D-Glucose 6-phosphate (R08639, EC 5.4.2.2). Catalysed by phosphoglucomutase: GTN27_00315.
- D-Glucose 6-phosphate <=> D-Glucose. ATP + D-Glucose <=> ADP + D-Glucose 6-phosphate (R00299, EC 2.7.1.2). Catalysed by glucokinase: GTN27_09690.
- D-Glucose 6-phosphate <=> D-Fructose 6-phosphate (R00771, EC 5.3.1.9). Catalysed by glucose-6-phosphate isomerase: GTN27_01605.
- myo-Inositol <=> 2,4,6/3,5-Pentahydroxycyclohexanone. myo-Inositol + NAD+ <=> 2,4,6/3,5-Pentahydroxycyclohexanone + NADH + H+ (R01183, EC 1.1.1.18). Catalysed by myo-inositol 2-dehydrogenase / D-chiro-inositol 1-dehydrogenase: iolG (GTN27_16255).
- Succinate <=> Succinyl-CoA. ATP + Succinate + CoA <=> ADP + Orthophosphate + Succinyl-CoA (R00405, EC 6.2.1.5). Catalysed by succinyl-CoA synthetase alpha subunit: sucD (GTN27_11655); succinyl-CoA synthetase beta subunit: sucC (GTN27_11660).
- Succinate <=> Fumarate. Quinone + Succinate <=> Hydroquinone + Fumarate (R02164, EC 1.3.5.1). Catalysed by succinate dehydrogenase flavoprotein subunit: GTN27_11550; succinate dehydrogenase iron-sulfur subunit: sdhB (GTN27_11545); succinate dehydrogenase cytochrome b subunit: sdhC (GTN27_11560); succinate dehydrogenase membrane anchor subunit: GTN27_03800, sdhD (GTN27_11555).
- L-Threonine <=> 2-Oxobutanoate. L-Threonine <=> 2-Oxobutanoate + Ammonia (R00996, EC 4.3.1.19). Catalysed by threonine dehydratase: ilvA, eutB.
- Aminofructose 6-phosphate <=> Iminoerythrose 4-phosphate. Aminofructose 6-phosphate + D-Ribose 5-phosphate <=> Iminoerythrose 4-phosphate + Sedoheptulose 7-phosphate (R06590, EC 2.2.1.1). Catalysed by transketolase: tkt.
- IMP <=> 1-(5'-Phosphoribosyl)-5-formamido-4-imidazolecarboxamide. IMP + H2O <=> 1-(5'-Phosphoribosyl)-5-formamido-4-imidazolecarboxamide (R01127, EC 3.5.4.10). Catalysed by phosphoribosylaminoimidazolecarboxamide formyltransferase / IMP cyclohydrolase: purH (GTN27_10840).
- IMP <=> Xanthosine 5'-phosphate. IMP + NAD+ + H2O <=> Xanthosine 5'-phosphate + NADH + H+ (R01130, EC 1.1.1.205). Catalysed by IMP dehydrogenase: guaB (GTN27_19480).
- Xanthosine 5'-phosphate <=> Xanthine. Xanthosine 5'-phosphate + Diphosphate <=> Xanthine + 5-Phospho-alpha-D-ribose 1-diphosphate (R02142, EC 2.4.2.8). Catalysed by hypoxanthine phosphoribosyltransferase: hpt (GTN27_11340).
- Xanthosine 5'-phosphate <=> Xanthosine. Xanthosine 5'-phosphate + H2O <=> Xanthosine + Orthophosphate (R02719, EC 3.1.3.5). Catalysed by 5'/3'-nucleotidase: surE (GTN27_05240).
- L-Asparagine <=> L-Aspartate. L-Asparagine + H2O <=> L-Aspartate + Ammonia (R00485, EC 3.5.1.1). Catalysed by L-asparaginase: GTN27_18380; L-asparaginase / beta-aspartyl-peptidase: GTN27_14265, GTN27_19320.
- Sulfate <=> Adenylyl sulfate. ATP + Sulfate <=> Diphosphate + Adenylyl sulfate (R00529, EC 2.7.7.4). Catalysed by bifunctional enzyme CysN/CysC: cysN (GTN27_01025); sulfate adenylyltransferase subunit 2: cysD (GTN27_01020).
- L-Asparagine <=> L-Aspartate. ATP + L-Aspartate + L-Glutamine + H2O <=> AMP + Diphosphate + L-Asparagine + L-Glutamate (R00578, EC 6.3.5.4). Catalysed by asparagine synthase (glutamine-hydrolysing): GTN27_19930.
- Ethanol <=> Acetaldehyde. Ethanol + NADP+ <=> Acetaldehyde + NADPH + H+ (R00746, EC 1.1.1.2). Catalysed by alcohol dehydrogenase (NADP+): GTN27_17360.
- Ethanol <=> Acetaldehyde. Ethanol + NAD+ <=> Acetaldehyde + NADH + H+ (R00754, EC 1.1.1.1). Catalysed by alcohol dehydrogenase: GTN27_05070; S-(hydroxymethyl)glutathione dehydrogenase / alcohol dehydrogenase: GTN27_00740; alcohol dehydrogenase, propanol-preferring: adhP (GTN27_01075).
- L-Leucine <=> 4-Methyl-2-oxopentanoate. L-Leucine + 2-Oxoglutarate <=> 4-Methyl-2-oxopentanoate + L-Glutamate (R01090, EC 2.6.1.42). Catalysed by branched-chain amino acid aminotransferase: GTN27_08520.
- beta-D-Glucose <=> beta-D-Glucose 6-phosphate. ATP + beta-D-Glucose <=> ADP + beta-D-Glucose 6-phosphate (R01600, EC 2.7.1.2). Catalysed by glucokinase: GTN27_09690.
- Apo-[acyl-carrier protein] <=> Acyl-carrier protein. CoA + Apo-[acyl-carrier protein] <=> Adenosine 3',5'-bisphosphate + Acyl-carrier protein (R01625, EC 2.7.8.7). Catalysed by holo-[acyl-carrier protein] synthase: GTN27_03435.
- alpha-D-Glucose <=> alpha-D-Glucose 6-phosphate. ATP + alpha-D-Glucose <=> ADP + alpha-D-Glucose 6-phosphate (R01786, EC 2.7.1.2). Catalysed by glucokinase: GTN27_09690.
- (S)-3-Hydroxybutanoyl-CoA <=> Acetoacetyl-CoA. (S)-3-Hydroxybutanoyl-CoA + NAD+ <=> Acetoacetyl-CoA + NADH + H+ (R01975, EC 1.1.1.35). Catalysed by 3-hydroxyacyl-CoA dehydrogenase / enoyl-CoA hydratase / 3-hydroxybutyryl-CoA epimerase: GTN27_15000.
- Prunasin <=> Mandelonitrile. Prunasin + H2O <=> Mandelonitrile + D-Glucose (R02558, EC 3.2.1.21). Catalysed by beta-glucosidase: GTN27_22130.
- Prunasin <=> Amygdalin. Prunasin + D-Glucose <=> Amygdalin + H2O (R02985, EC 3.2.1.21). Catalysed by beta-glucosidase: GTN27_22130.
- (S)-3-Hydroxybutanoyl-CoA <=> Crotonoyl-CoA. (S)-3-Hydroxybutanoyl-CoA <=> Crotonoyl-CoA + H2O (R03026, EC 4.2.1.17). Catalysed by enoyl-CoA hydratase: GTN27_12640; 3-hydroxyacyl-CoA dehydrogenase / enoyl-CoA hydratase / 3-hydroxybutyryl-CoA epimerase: GTN27_15000.
- Links (S)-2-Methylbutanoyl-CoA and CoA. (S)-2-Methylbutanoyl-CoA + Enzyme N6-(dihydrolipoyl)lysine <=> CoA + [Dihydrolipoyllysine-residue (2-methylpropanoyl)transferase] S-(2-methylbutanoyl)dihydrolipoyllysine (R03174, EC 2.3.1.168). Catalysed by 2-oxoisovalerate dehydrogenase E2 component (dihydrolipoyl transacylase): GTN27_17620.
- 5-Phosphoribosylamine <=> 5'-Phosphoribosylglycinamide. ATP + 5-Phosphoribosylamine + Glycine <=> ADP + Orthophosphate + 5'-Phosphoribosylglycinamide (R04144, EC 6.3.4.13). Catalysed by phosphoribosylamine---glycine ligase: purD (GTN27_02390).
- 5'-Phosphoribosylglycinamide <=> 5'-Phosphoribosyl-N-formylglycinamide. 10-Formyltetrahydrofolate + 5'-Phosphoribosylglycinamide <=> Tetrahydrofolate + 5'-Phosphoribosyl-N-formylglycinamide (R04325, EC 2.1.2.2). Catalysed by phosphoribosylglycinamide formyltransferase 1: GTN27_03705.
- 5'-Phosphoribosyl-N-formylglycinamide <=> 2-(Formamido)-N1-(5'-phosphoribosyl)acetamidine. ATP + 5'-Phosphoribosyl-N-formylglycinamide + L-Glutamine + H2O <=> ADP + Orthophosphate + 2-(Formamido)-N1-(5'-phosphoribosyl)acetamidine + L-Glutamate (R04463, EC 6.3.5.3). Catalysed by phosphoribosylformylglycinamidine synthase subunit PurS: purS (GTN27_05025); phosphoribosylformylglycinamidine synthase subunit PurQ / glutaminase: purQ; phosphoribosylformylglycinamidine synthase subunit PurL: purL (GTN27_04995).
- 5-Carboxyamino-1-(5-phospho-D-ribosyl)imidazole <=> 1-(5-Phospho-D-ribosyl)-5-amino-4-imidazolecarboxylate (R07405, EC 5.4.99.18). Catalysed by 5-(carboxyamino)imidazole ribonucleotide mutase: purE (GTN27_10495).
- 1-(5'-Phosphoribosyl)-5-amino-4-imidazolecarboxamide <=> 1-(5'-Phosphoribosyl)-5-formamido-4-imidazolecarboxamide. 10-Formyltetrahydrofolate + 1-(5'-Phosphoribosyl)-5-amino-4-imidazolecarboxamide <=> Tetrahydrofolate + 1-(5'-Phosphoribosyl)-5-formamido-4-imidazolecarboxamide (R04560, EC 2.1.2.3). Catalysed by phosphoribosylaminoimidazolecarboxamide formyltransferase / IMP cyclohydrolase: purH.
- (2S,3S)-3-Hydroxy-2-methylbutanoyl-CoA <=> 2-Methylacetoacetyl-CoA. (2S,3S)-3-Hydroxy-2-methylbutanoyl-CoA + NAD+ <=> 2-Methylacetoacetyl-CoA + NADH + H+ (R04203, EC 1.1.1.35). Catalysed by 3-hydroxyacyl-CoA dehydrogenase / enoyl-CoA hydratase / 3-hydroxybutyryl-CoA epimerase: GTN27_15000.
- (2S,3S)-3-Hydroxy-2-methylbutanoyl-CoA <=> 2-Methylbut-2-enoyl-CoA. (2S,3S)-3-Hydroxy-2-methylbutanoyl-CoA <=> 2-Methylbut-2-enoyl-CoA + H2O (R04204, EC 4.2.1.17). Catalysed by enoyl-CoA hydratase: GTN27_12640; 3-hydroxyacyl-CoA dehydrogenase / enoyl-CoA hydratase / 3-hydroxybutyryl-CoA epimerase: GTN27_15000.
- 2-Octaprenyl-6-methoxy-1,4-benzoquinone <=> 2-Octaprenyl-3-methyl-6-methoxy-1,4-benzoquinone. 2-Octaprenyl-6-methoxy-1,4-benzoquinone + S-Adenosyl-L-methionine <=> 2-Octaprenyl-3-methyl-6-methoxy-1,4-benzoquinone + S-Adenosyl-L-homocysteine (R04990). Catalysed by demethylmenaquinone methyltransferase / 2-methoxy-6-polyprenyl-1,4-benzoquinol methylase: ubiE.
- 2-Octaprenyl-3-methyl-5-hydroxy-6-methoxy-1,4-benzoquinone <=> Ubiquinone-8. 2-Octaprenyl-3-methyl-5-hydroxy-6-methoxy-1,4-benzoquinone + S-Adenosyl-L-methionine <=> Ubiquinone-8 + S-Adenosyl-L-homocysteine (R05614, EC 2.1.1.64). Catalysed by 2-polyprenyl-6-hydroxyphenyl methylase / 3-demethylubiquinone-9 3-methyltransferase: ubiG.
- UDP-glucose <=> D-Glucose 1-phosphate. UTP + D-Glucose 1-phosphate <=> Diphosphate + UDP-glucose (R00289, EC 2.7.7.9). Catalysed by UTP--glucose-1-phosphate uridylyltransferase: galU (GTN27_13500).
- D-Fructose <=> D-Fructose 6-phosphate. ATP + D-Fructose <=> ADP + D-Fructose 6-phosphate (R00760, EC 2.7.1.4). Catalysed by fructokinase: GTN27_00665.
- UDP-glucose <=> alpha,alpha'-Trehalose 6-phosphate. UDP-glucose + alpha-D-Glucose 6-phosphate <=> UDP + alpha,alpha'-Trehalose 6-phosphate (R02737, EC 2.4.1.15). Catalysed by trehalose 6-phosphate synthase: otsA (GTN27_03015).
- alpha,alpha'-Trehalose 6-phosphate <=> alpha,alpha-Trehalose. alpha,alpha'-Trehalose 6-phosphate + H2O <=> alpha,alpha-Trehalose + Orthophosphate (R02778, EC 3.1.3.12). Catalysed by trehalose 6-phosphate phosphatase: otsB (GTN27_03010).
- (S)-3-Methyl-2-oxopentanoic acid + Enzyme N6-(lipoyl)lysine <=> [Dihydrolipoyllysine-residue (2-methylpropanoyl)transferase] S-(2-methylbutanoyl)dihydrolipoyllysine + CO2 (R04225, EC 1.2.4.4). Catalysed by 2-oxoisovalerate dehydrogenase E1 component subunit alpha: GTN27_17630; 2-oxoisovalerate dehydrogenase E1 component subunit beta: GTN27_17625.
- Enzyme N6-(dihydrolipoyl)lysine + NAD+ <=> Enzyme N6-(lipoyl)lysine + NADH + H+ (R07618, EC 1.8.1.4). Catalysed by dihydrolipoyl dehydrogenase: lpdA, GTN27_11625.

[Other genes on the map]
- GTN27_02815: pyruvate, phosphate dikinase [K01006; EC 2.7.9.1]
- plsX (GTN27_04080): phosphate acyltransferase [K03621; EC 2.3.1.274]

[Modules complete in this genome]
- Valine/isoleucine biosynthesis, pyruvate => valine / 2-oxobutanoate => isoleucine (M00019)
- Cysteine biosynthesis, serine => cysteine (M00021)
- Shikimate pathway, phosphoenolpyruvate + erythrose-4P => chorismate (M00022)
- Tryptophan biosynthesis, chorismate => tryptophan (M00023)
- Histidine biosynthesis, PRPP => histidine (M00026)
- Glyoxylate cycle (M00012)
- dTDP-L-Rha biosynthesis, Glc-1P => dTDP-L-Rha (M00793)
